One subsystem of reduced_model_S35 (LewisLabUCSD/iCHO3K), a genome-scale metabolic model of an organism or community that the file does not name: 8 reactions and 11 genes.

1. glutaminase (mitochondrial), EC 1.4.1.13, 1.4.7.1, 3.5.1.2
   h2o + l-glutamine → ammonium + l-glutamate(1-)  (mitochondrion)
   Genes: Gls or Gls2

2. glutamate dehydrogenase (NAD) (mitochondrial)
   h2o + l-glutamate(1-) + NAD+ ⇌ ammonium + H+ + 2-oxoglutarate + NADH  (mitochondrion)
   Genes: Glud1

3. glutamate dehydrogenase (NADP), mitochondrial, EC 1.4.1.13, 1.4.1.3, 1.4.1.4
   h2o + l-glutamate(1-) + NADP+ ⇌ ammonium + H+ + 2-oxoglutarate + NADPH  (mitochondrion)
   Genes: Glud1

4. glutathione oxidoreductase
   H+ + NADPH + oxidized glutathione → 2 reduced glutathione + NADP+  (cytosol)
   Genes: Gsr

5. glutathione oxidoreductase, EC 1.8.1.7
   H+ + NADPH + oxidized glutathione → NADP+ + 2 reduced glutathione  (mitochondrion)
   Genes: Gsr

6. 4-Aminobutyraldehyde:NAD+ oxidoreductase Urea cycle and metabolism of amino groups EC:1.2.1.3
   h2o + NADP+ + 4-aminobutanal ⇌ 2 H+ + NADPH + 4-aminobutanoate  (mitochondrion)
   Genes: LOC100757658 or Aldh2 or Aldh1b1 or Aldh9a1 or Aldh7a1

7. glutamine synthetase, EC 6.3.1.2
   atp c10h12n5o13p3 + ammonium + l-glutamate(1-) → H+ + l-glutamine + phosphate + adp c10h12n5o10p2  (cytosol)
   Genes: Glul or LOC100689337

8. glutaminase, EC 1.4.1.13, 1.4.7.1, 3.5.1.2
   h2o + l-glutamine → ammonium + l-glutamate(1-)  (cytosol)
   Genes: Gls

Genes: Glul, LOC100689337, Glud1, Gls, Gls2, Gsr, LOC100757658, Aldh2, Aldh1b1, Aldh9a1, Aldh7a1

Subsystem: GLUTAMATE METABOLISM